One subsystem of Path2Models BMID000000142430, a genome-scale metabolic model of Helicobacter pylori OK310: 3 reactions and 3 genes.
The model assigns no subsystems; reactions are grouped by the KEGG pathway of their KEGG reaction, so a group may be only a fragment of its pathway. Arrows are two-way because the pipeline did not curate directions.

reaction | equation | compartment | EC | gene rule | PMID
NAD-dependent threonine 4-phosphate dehydrogenase | 2 H(+) + NADH(2-) + (2S)-2-amino-3-oxo-4-(phosphonatooxy)butanoate <=> 4-(phosphonooxy)-L-threonine + NAD(+) | intracellular | 1.1.1.262 | HPOK310_1488 | -
O-Phospho-4-hydroxy-L-threonine phospho-lyase (adding water) | H2O + 4-(phosphonooxy)-L-threonine <=> 4-hydroxy-L-threonine + phosphate | intracellular | 4.2.3.1 | HPOK310_0110 | -
pyridoxine 5'-phosphate synthase | H(+) + 2 H2O + pyridoxine 5'-phosphate(2-) + phosphate <=> 3-ammonio-2-oxopropyl phosphate(1-) + 1-deoxy-D-xylulose 5-phosphate(2-) | intracellular | 2.6.99.2 | HPOK310_1487 | -

Subsystem: Vitamin B6 metabolism